One subsystem of Cecum.out.p_ctg.gfa.seq.fa.len.linear.fa.bin.684 (ParkinsonLab/ChickenGIT_modeling), a genome-scale metabolic model of an organism or community that the file does not name: 15 reactions and 1 gene.

reaction | equation | compartment | EC | gene rule | PMID
NAD+ phosphohydrolase | H2O + NAD => 2 H+ + AMP + Nicotinamide ribonucleotide | cytosol | 3.6.1.23, 3.6.1.9, 3.6.1.19 | sequence_2_12113_11538 | -
FAD nucleotidohydrolase | H2O + FAD => 2 H+ + AMP + FMN | cytosol | 3.6.1.23, 3.6.1.9, 3.6.1.19 | sequence_2_12113_11538 | -
UDP-glucose glucophosphohydrolase | H2O + UDP-glucose => 2 H+ + UMP + Glucose-1-phosphate | cytosol | 3.6.1.23, 3.6.1.9, 3.6.1.19 | sequence_2_12113_11538 | -
GTP diphosphohydrolase (diphosphate-forming) | H2O + GTP => PPi + 2 H+ + GMP | cytosol | 3.6.1.23, 3.6.1.9, 3.6.1.19 | sequence_2_12113_11538 | -
3'-phosphoadenylyl-sulfate sulfohydrolase | H2O + 3-phosphoadenylylsulfate => 2 H+ + Adenosine 3-5-bisphosphate + Sulfate | cytosol | 3.6.1.23, 3.6.1.9, 3.6.1.19 | sequence_2_12113_11538 | -
Uridine triphosphate pyrophosphohydrolase | H2O + UTP => PPi + 2 H+ + UMP | cytosol | 3.6.1.23, 3.6.1.9, 3.6.1.19 | sequence_2_12113_11538 | -
Inosine 5'-triphosphate pyrophosphohydrolase | H2O + ITP => PPi + 2 H+ + IMP | cytosol | 3.6.1.23, 3.6.1.9, 3.6.1.19 | sequence_2_12113_11538 | -
2'-Deoxyguanosine 5'-triphosphate diphosphohydrolase | H2O + dGTP => PPi + 2 H+ + dGMP | cytosol | 3.6.1.23, 3.6.1.9, 3.6.1.19 | sequence_2_12113_11538 | -
dUTP nucleotidohydrolase | H2O + dUTP => PPi + 2 H+ + dUMP | cytosol | 3.6.1.23, 3.6.1.9, 3.6.1.19 | sequence_2_12113_11538 | -
XTP pyrophosphohydrolase | H2O + XTP => PPi + 2 H+ + XMP | cytosol | 3.6.1.23, 3.6.1.9, 3.6.1.19 | sequence_2_12113_11538 | -
Deamino-NAD+ nucleotidohydrolase | H2O + Deamido-NAD => 2 H+ + AMP + Nicotinate ribonucleotide | cytosol | 3.6.1.23, 3.6.1.9, 3.6.1.19 | sequence_2_12113_11538 | -
Dephospho-CoA nucleotidohydrolase | H2O + Dephospho-CoA => 2 H+ + AMP + Phosphopantetheine | cytosol | 3.6.1.23, 3.6.1.9, 3.6.1.19 | sequence_2_12113_11538 | -
2'-Deoxyinosine-5'-triphosphate pyrophosphohydrolase | H2O + dITP => PPi + 2 H+ + dIMP | cytosol | 3.6.1.23, 3.6.1.9, 3.6.1.19 | sequence_2_12113_11538 | -
Dinucleotide nucleotidohydrolase | H2O + Dinucleotide => 2 Mononucleotide | cytosol | 3.6.1.23, 3.6.1.9, 3.6.1.19 | sequence_2_12113_11538 | -
inosine triphosphate pyrophosphatase | H2O + 6-Thioinosine-5'-triphosphate => PPi + H+ + 6-Thioinosine 5'-monophosphate | cytosol | 3.6.1.23, 3.6.1.9, 3.6.1.19 | sequence_2_12113_11538 | -

Subsystem: tunicamycin biosynthesis